Ether lipid metabolism - Xanthomonas sp. CFBP 8445
KEGG pathway xab00565
Organism: Xanthomonas sp. CFBP 8445 (Prokaryotes > Bacteria > other Gammaproteobacteria > Xanthomonas)
Genes are placed on KEGG's reference pathway by orthology. The organism may not use every step.
Only part of this genome's gene assignments is listed here.
Class: Metabolism > Lipid metabolism

Reactions:
O-1-Alk-1-enyl-2-acyl-sn-glycero-3-phosphoethanolamine => 1-Alkenyl-2-acylglycerol. O-1-Alk-1-enyl-2-acyl-sn-glycero-3-phosphoethanolamine + H2O <=> 1-Alkenyl-2-acylglycerol + Ethanolamine phosphate (R07381, EC 3.1.4.3). Catalysed by phospholipase C: NUG21_05680.
